One subsystem of 633701.0 (lanl/friendlyNets), a genome-scale metabolic model of Hoylesella saccharolytica: 13 reactions and 17 genes.
The model file names no subsystems; reactions are grouped by the subsystem or pathway that their identifiers have in BiGG, VMH, KEGG or MetaCyc, so a group may be only a fragment of its pathway.

1. Carbon-dioxide:ammonia ligase (ADP-forming,carbamate-phosphorylating), EC 6.3.4.16, 6.3.4.16-
   H2O + 2 ATP + CO2 + NH3 -> 2 ADP + Phosphate + 3 H+ + Carbamoylphosphate  (cytosol)
   Genes: EKY03465.1

2. L-Alanine:2-oxoglutarate aminotransferase, EC 2.6.1.2
   2-Oxoglutarate + L-Alanine <-> Pyruvate + L-Glutamate  (cytosol)
   Genes: EKY02905.1

3. L-Glutamate:ammonia ligase (ADP-forming), EC 6.3.1.2
   ATP + NH3 + L-Glutamate -> ADP + Phosphate + L-Glutamine + H+  (cytosol)
   Genes: EKY00018.1 or EKY02665.1

4. L-Glutamine amidohydrolase, EC 3.5.1.2, 3.5.1.38, 6.3.5.4
   H2O + L-Glutamine -> NH3 + L-Glutamate  (cytosol)
   Genes: EKY03463.1 or EKX98774.1 or EKX98775.1

5. L-Glutamate:NADP+ oxidoreductase (deaminating), EC 1.4.1.3, 1.4.1.4
   H2O + NADP + L-Glutamate <-> NADPH + NH3 + 2-Oxoglutarate + H+  (cytosol)
   Genes: EKY01214.1 or EKY03894.1 or EKY03547.1 or EKY02370.1

6. L-Aspartate:2-oxoglutarate aminotransferase, EC 2.6.1.1
   2-Oxoglutarate + L-Aspartate <-> L-Glutamate + Oxaloacetate  (cytosol)
   Genes: EKY02966.1 or EKX98752.1 or EKY02966.1

7. L-Glutamate:NADP+ oxidoreductase (transaminating), EC 1.4.1.13
   NADP + 2 L-Glutamate <-> NADPH + 2-Oxoglutarate + L-Glutamine + H+  (cytosol)
   Genes: EKY03547.1 or EKY02370.1

8. L-glutamine:D-fructose-6-phosphate isomerase (deaminating), EC 2.6.1.16
   L-Glutamine + 6-O-phosphonato-beta-D-fructofuranose -> L-Glutamate + D-Glucosamine phosphate  (cytosol)

9. (S)-1-pyrroline-5-carboxylate:NAD+ oxidoreductase, EC 1.5.1.12
   NADH + L-Glutamate + H+ -> 2 H2O + NAD + 1-Pyrroline-5-carboxylate  (cytosol)

10. 2-(Nomega-L-arginino)succinate arginine-lyase (fumarate-forming), EC 4.3.2.1
   L-Argininosuccinate <-> L-Arginine + Fumarate  (cytosol)
   Genes: EKX96753.1

11. L-Aspartate:ammonia ligase (AMP-forming), EC 6.3.1.1, 6.3.5.4
   ATP + NH3 + L-Aspartate -> L-Asparagine + PPi + AMP + 2 H+  (cytosol)
   Genes: EKY03418.1

12. L-Asparagine amidohydrolase, EC 3.5.1.1, 3.5.1.38
   H2O + L-Asparagine -> NH3 + L-Aspartate  (cytosol)
   Genes: EKX99847.1

13. L-Citrulline:L-aspartate ligase (AMP-forming), EC 6.3.4.5
   Citrulline + ATP + L-Aspartate -> PPi + AMP + 2 H+ + L-Argininosuccinate  (cytosol)
   Genes: EKY00501.1

Subsystem: Alanine, aspartate and glutamate metabolism